One subsystem of iSynCJ816 (knicos/GEM), a genome-scale metabolic model of Synechocystis sp. PCC 6803: 21 reactions and 18 genes.

1. homogenitisate phytyltransferase, EC 2.5.9.-
   H+ + Homogentisate + Phytyl diphosphate -> 2-Methyl-6-phytylquinol + CO2 + Diphosphate  (cytosol)
   Genes: slr1736

2. tocopherol cyclase (d), EC 5.5.1.24
   2-Methyl-6-phytylquinol <-> delta-Tocopherol  (cytosol)
   Genes: slr1737

3. tocopherol O-methyltransferase(2), EC 2.1.1.95
   S-Adenosyl-L-methionine + delta-Tocopherol <-> S-Adenosyl-L-homocysteine + beta-Tocopherol + H+  (cytosol)
   Genes: slr0089

4. tocopherol O-methyltransferase, EC 2.1.1.95
   S-Adenosyl-L-methionine + gamma-Tocopherol <-> S-Adenosyl-L-homocysteine + alpha-Tocopherol + H+  (cytosol)
   Genes: slr0089

5. 2-methyl-6-phytylbenzoquinone methyltransferase, EC 2.1.1.-
   2-Methyl-6-phytylquinol + S-Adenosyl-L-methionine <-> 2,3-Dimethyl-5-phytylquinol + S-Adenosyl-L-homocysteine + H+  (cytosol)
   Genes: sll0418

6. tocopherol cyclase (g), EC 5.5.1.24
   2,3-Dimethyl-5-phytylquinol <-> gamma-Tocopherol  (cytosol)
   Genes: slr1737

7. chorismate pyruvate-lyase (4-hydroxybenzoate-forming), EC 4.1.3.40
   Chorismate -> 4-Hydroxybenzoate + Pyruvate  (cytosol)
   Genes: sll1797

8. solanesyl-diphosphate nonaprenyltransferase, EC 2.5.1.39
   4-Hydroxybenzoate + all-trans-Nonaprenyl diphosphate -> 3-Nonaprenyl-4-hydroxybenzoate + Diphosphate  (cytosol)
   Genes: slr0926

9. plastoquinone biosynthesis 1
   3-Nonaprenyl-4-hydroxybenzoate -> 2-Methyl-6-solanyl-1,4-benzoquinol + H2O  (cytosol)
   Genes: sll0936 or slr1099 or slr1300

10. plastoquinone biosynthesis 2
   2-Methyl-6-solanyl-1,4-benzoquinol + S-Adenosyl-L-methionine -> S-Adenosyl-L-homocysteine + H+ + Plastoquinone-9  (cytosol)
   Genes: sll0418

11. isochorismate synthase, EC 5.4.99.6
   Chorismate <-> Isochorismate  (cytosol)
   Genes: sll0603 or slr0817

12. 2-succinyl-5-enolpyruvyl-6-hydroxy-3-cyclohexene-1-carboxylate synthase, EC 5.4.4.2
   2-Oxoglutarate + H+ + Isochorismate -> 2-Succinyl-5-enolpyruvyl-6-hydroxy-3-cyclohexene-1-carboxylate + CO2  (cytosol)
   Genes: sll0603

13. 2-succinyl-6-hydroxy-2,4-cyclohexadiene-1-carboxylate synthase, EC 4.2.99.20
   2-Succinyl-5-enolpyruvyl-6-hydroxy-3-cyclohexene-1-carboxylate -> (1R,6R)-6-Hydroxy-2-succinylcyclohexa-2,4-diene-1-carboxylate + Pyruvate  (cytosol)
   Genes: slr1916

14. O-succinylbenzoate-CoA synthase, EC 4.2.1.113
   (1R,6R)-6-Hydroxy-2-succinylcyclohexa-2,4-diene-1-carboxylate -> H2O + 2-Succinylbenzoate  (cytosol)
   Genes: sll0409

15. o-succinylbenzoate-CoA ligase, EC 6.2.1.26
   ATP + CoA + 2-Succinylbenzoate -> AMP + Diphosphate + 2-Succinylbenzoyl-CoA  (cytosol)
   Genes: slr0492

16. naphthoate synthase a, EC 4.1.3.36
   H+ + 2-Succinylbenzoyl-CoA -> 1,4-Dihydroxy-2-naphthoyl-CoA + H2O  (cytosol)
   Genes: sll1127

17. naphthoate synthase b, EC 3.1.2.28
   1,4-Dihydroxy-2-naphthoyl-CoA + H2O -> CoA + 1,4-Dihydroxy-2-naphthoate + H+  (cytosol)
   Genes: slr0204

18. 1,4-dihydroxy-2-naphthoate phytyltransferase, EC 2.5.1.-
   1,4-Dihydroxy-2-naphthoate + H+ + Phytyl diphosphate -> CO2 + 2-Phytyl-1,4-naphthoquinone + Diphosphate  (cytosol)
   Genes: slr1518

19. demethylphylloquinone methyltransferase, EC 2.1.1.163
   S-Adenosyl-L-methionine + 2-Phytyl-1,4-naphthoquinone -> S-Adenosyl-L-homocysteine + H+ + Phylloquinone  (cytosol)
   Genes: sll1653

20. 2-succinyl-6-hydroxy-2,4-cyclohexadiene 1-carboxylate synthase, EC 2.2.1.9
   Isochorismate + Succinate semialdehyde-thiamin diphosphate anion -> (1R,6R)-6-Hydroxy-2-succinylcyclohexa-2,4-diene-1-carboxylate + Pyruvate + Thiamin diphosphate  (cytosol)
   Genes: sll0603

21. 2-oxoglutarate decarboxylase, EC 4.1.1.71
   2-Oxoglutarate + H+ + Thiamin diphosphate -> CO2 + Succinate semialdehyde-thiamin diphosphate anion  (cytosol)
   Genes: sll0603

Subsystem: Ubiquinone and other pterpenoids biosynthesis